One subsystem of AGORA2 Pediococcus acidilactici MA18 5M, a genome-scale metabolic model of Pediococcus acidilactici MA18 5M, version 2.01: 72 reactions and 39 genes.
Reactions are grouped by the subsystem they have in other AGORA2 strains.

- CMP + 2 H+ + Plasmenylethanolamine <=> 1-Alkenyl-2-acylglycerol + CDP-ethanolamine(1-) in the cytoplasm. R07384, encoded by KIW_RS06025 or WP_002830519.1.
- N-Acetyl-beta-D-mannosaminyl-1,4-N-acetyl-D- glucosaminyldiphosphoundecaprenol + 45 CDPglycerol <=> 45 CMP + 45 H+ + Prenol-45n teichoic acid in the cytoplasm. CDP-glycerol polyglycerophosphate glycerophosphotransferase, encoded by (KIW_RS05545 or KIW_RS08110) and KIW_RS05540.
- 45 D-alanine + 45 ATP + Prenol-45n teichoic acid => 45 AMP + 45 H2O + 45 Diphosphate + Prenol-45n teichoic acid-alanine substituted in the cytoplasm. D-alanine-polyphosphoribitol ligase, encoded by KIW_RS08050 and (KIW_RS08055 or WP_002829698.1) and KIW_RS08065 and KIW_RS08060.
- Peptidoglycan polymer (n-1 subunits) + Prenol-45n teichoic acid-alanine substituted <=> glycerol teichoic acid (n=45), linked, D-ala substituted + Undecaprenyl phosphate in the cytoplasm. Teichoic acid D-alanine substituted export, encoded by KIW_RS08115 and KIW_RS08120.
- UDP-N-acetyl-alpha-D-glucosamine(2-) + Undecaprenyl phosphate => UMP + Undecaprenyl diphospho N-acetyl-glucosamine in the cytoplasm. UDP-N-acetylglucosamine:undecaprenylphosphate N-acetylglucosamine -1-phosphate transferase (EC 2.7.8.33), encoded by KIW_RS02020 or WP_002831904.1.
- H2O + 30 UDP-N-acetyl-D-galactosamine(2-) + 30 UDPglucose <=> minor teichoic acid (acetylgalactosamine glucose phosphate, n=30) + 30 UDP + 30 UMP in the cytoplasm. Minor teichoic acid synthesis (n=30), no gene assigned.
- UDP-N-acetylmuramoyl-L-alanyl-gamma-D-glutamyl-L-lysyl-D-alanyl-D-alanine + Undecaprenyl phosphate => Undecaprenyl-diphospho-N-acetylmuramoyl-L-alanyl-gamma-D-glutamyl-L-lysyl-D-alanyl-D-alanine + UMP in the cytoplasm. phospho-N-acetylmuramoyl-pentapeptide-transferase (gamma-glutamate) (EC 2.7.8.13), encoded by WP_002830519.1 or KIW_RS06025.
- Undecaprenyl-diphospho-N-acetylmuramoyl-L-alanyl-gamma-D-glutamyl-L-lysyl-D-alanyl-D-alanine + UDP-N-acetyl-alpha-D-glucosamine(2-) => H+ + Undecaprenyl-diphospho-N-acetylmuramoyl-(N-acetylglucosamine)-L-alanyl-gamma-D-glutamyl-L-lysyl-D-alanyl-D-alanine + UDP in the cytoplasm. UDP-N-acetylglucosamine-N-acetylmuramyl-(pentapeptide)pyrophosphoryl-undecaprenol N-acetylglucosamine transferase (EC 2.4.1.227), encoded by WP_002831988.1 or KIW_RS06015.
- ATP + Ammonium + Undecaprenyl-diphospho-N-acetylmuramoyl-(N-acetylglucosamine)-L-alanyl-gamma-D-glutamyl-L-lysyl-D-alanyl-D-alanine => ADP + H+ + phosphate + Undecaprenyl-diphospho-N-acetylmuramoyl-(N-acetylglucosamine)-L-alanyl-D-isoglutaminyl-L-lysyl-D-alanyl-D-alanine in the cytoplasm. glutamine synthetase (uaaGgla) (EC 6.3.1.2), encoded by KIW_RS03760.
- Undecaprenyl phosphate + UDP-N-acetylmuramoyl-L-alanyl-D-glutamyl-meso-2,6-diaminopimeloyl-D-alanyl-D-alanine => Undecaprenyl-diphospho-N-acetylmuramoyl-L-alanyl-D-glutamyl-meso-2,6-diaminopimeloyl-D-alanyl-D-alanine + UMP in the cytoplasm. phospho-N-acetylmuramoyl-pentapeptide-transferase (meso-2,6-diaminopimelate) (EC 2.7.8.13), encoded by WP_002830519.1 or KIW_RS06025.
- UDP-N-acetyl-alpha-D-glucosamine(2-) + Undecaprenyl-diphospho-N-acetylmuramoyl-L-alanyl-D-glutamyl-meso-2,6-diaminopimeloyl-D-alanyl-D-alanine => H+ + Undecaprenyl-diphospho-N-acetylmuramoyl-(N-acetylglucosamine)-L-ala-D-glu-meso-2,6-diaminopimeloyl-D-ala-D-ala + UDP in the cytoplasm. UDP-N-acetylglucosamine-N-acetylmuramyl-(pentapeptide)pyrophosphoryl-undecaprenol N-acetylglucosamine transferase (EC 2.4.1.227), encoded by WP_002831988.1 or KIW_RS06015.
- ATP + Ammonium + Undecaprenyl-diphospho-N-acetylmuramoyl-(N-acetylglucosamine)-L-ala-D-glu-meso-2,6-diaminopimeloyl-D-ala-D-ala => ADP + H+ + phosphate + Undecaprenyl-diphospho-N-acetylmuramoyl-(N-acetylglucosamine)-L-alanyl-D-glutaminyl-meso-2,6-diaminopimeloyl-D-alanyl-D-alanine in the cytoplasm. glutamine synthetase (uaagmda) (EC 6.3.1.2), encoded by KIW_RS03760.
- Peptidoglycan polymer (n-1 subunits) + H+ + Undecaprenyl-diphospho-N-acetylmuramoyl-(N-acetylglucosamine)-L-ala-D-glu-meso-2,6-diaminopimeloyl-D-ala-D-ala => Peptidoglycan polymer (n subunits) + CO2 + Undecaprenyl diphosphate in the cytoplasm. Peptidoglycan subunit synthesis, encoded by KIW_RS04400 or KIW_RS03435.
- H2O + Undecaprenyl diphosphate => H+ + phosphate + Undecaprenyl phosphate in the cytoplasm. undecaprenyl-diphosphatase (EC 3.6.1.27), no gene assigned.
- Peptidoglycan polymer (n-1 subunits) + Prenol-45n teichoic acid-glucose substituted <=> glycerol teichoic acid (n=45), linked, glucose substituted + Undecaprenyl phosphate in the cytoplasm. Teichoic acid glucose substituted export, encoded by KIW_RS08115 and KIW_RS08120.
- Peptidoglycan polymer (n-1 subunits) + Prenol-45n teichoic acid <=> glycerol teichoic acid (n=45), linked, unsubstituted + Undecaprenyl phosphate in the cytoplasm. Teichoic acid unsubstituted export, encoded by KIW_RS08115 and KIW_RS08120.
- Prenol-45n teichoic acid + 45 UDPglucose <=> 45 H+ + Prenol-45n teichoic acid-glucose substituted + 45 UDP in the cytoplasm. Polyglycerol-phosphate alpha-glucosyltransferase, encoded by KIW_RS01065 or KIW_RS01070.
- Ethanolamine => Acetaldehyde + Ammonium in the cytoplasm. Ethanolamine ammonia-lyase (EC 4.3.1.7), encoded by WP_002832039.1 or KIW_RS06295.
- Acetyl-CoA + D-Glucosamine 1-phosphate => N-Acetyl-D-glucosamine 1-phosphate + CoA + H+ in the cytoplasm. glucosamine-1-phosphate N-acetyltransferase (EC 2.3.1.157), encoded by 1080365.4.282_5_4.peg.
- ATP + Ammonium + Undecaprenyl-diphospho-N-acetylmuramoyl-(N-acetylglucosamine)-L-alanyl-D-glutamyl-L-lysyl-D-alanyl-D-alanine => ADP + H+ + phosphate + Undecaprenyl-diphospho-N-acetylmuramoyl-(N-acetylglucosamine)-L-alanyl-D-glutaminyl-L-lysyl-D-alanyl-D-alanine in the cytoplasm. glutamine synthetase (uaaAgld) (EC 6.3.1.2), encoded by KIW_RS03760.
- Glycerol 3-phosphate + fa6coa,Iso-C16:0 CoA Isohexadecanoyl-CoA <=> 1-hexadecanoyl-sn-glycerol 3-phosphate + CoA in the cytoplasm. Hexadecanoyl(palmitoyl)-glycerol-3-phosphate O-acyltransferase, encoded by KIW_RS03950 and KIW_RS04655.
- 1,2-Diisoheptadecanoyl-sn-glycerol + UDPglucose <=> H+ + Monoglucosyl-1,2 diisoheptadecanoylglycerol + UDP in the cytoplasm. isoheptadecanoyl-UDP-glucosyltransferase (monoglucosyl), no gene assigned.
- Monoglucosyl-1,2 diisoheptadecanoylglycerol + UDPglucose <=> Diglucosyl-1,2 diisoheptadecanoylglycerol + H+ + UDP in the cytoplasm. isoheptadecanoyl-UDP-glucosyltransferase (diglucosyl), no gene assigned.
- 24 CDPglycerol + Diglucosyl-1,2 diisoheptadecanoylglycerol <=> 24 CMP + 24 H+ + Isoheptadecanoyllipoteichoic acid (n=24), linked, unsubstituted in the cytoplasm. isoheptadecanoyl-lipoteichoic acid synthesis (n=24), linked, unsubstituted (EC 2.7.8.12), encoded by KIW_RS05540.
- Isoheptadecanoyllipoteichoic acid (n=24), linked, unsubstituted + 24 UDPglucose <=> 24 H+ + Isoheptadecanoyllipoteichoic acid (n=24), linked, glucose substituted + 24 UDP in the cytoplasm. Isoheptadecanoyl-lipoteichoic acid synthesis n=24 linked glucose substituted, encoded by KIW_RS01065 or KIW_RS01070.
- 24 D-alanine + 24 ATP + Isoheptadecanoyllipoteichoic acid (n=24), linked, unsubstituted => 24 AMP + 24 H2O + Isoheptadecanoyllipoteichoic acid (n=24), linked, D-alanine substituted + 24 Diphosphate in the cytoplasm. Isoheptadecanoyl-lipoteichoic acid synthesis n=24 unlinked D-alanine substituted, encoded by KIW_RS08050.
- Isoheptadecanoyllipoteichoic acid (n=24), linked, unsubstituted + 24 UDP-N-acetyl-alpha-D-glucosamine(2-) <=> 24 H+ + Isoheptadecanoyllipoteichoic acid (n=24), linked, N-acetyl-D-glucosamine + 24 UDP in the cytoplasm. isoheptadecanoyl-lipoteichoic acid synthesis (n=24), linked, N-acetylglucosamine substituted (EC 2.7.8.-), encoded by KIW_RS02020.
- D-Glucosamine 1-phosphate <=> D-Glucosamine 6-phosphate in the cytoplasm. phosphoglucosamine mutase (EC 5.4.2.10), encoded by 1080365.4.437_3.peg or 1080365.4.467_3.peg.
- Glycerol 3-phosphate + Stearoyl-CoA (n-C18:0CoA) => 1-octadecanoyl-sn-glycerol 3-phosphate + CoA in the cytoplasm. Stearoyl-glycerol-3-phosphate O-acyltransferase, encoded by KIW_RS03950 and KIW_RS04655.
- 1,2-Diacyl-sn-glycerol (dioctadecanoyl, n-C18:0) + UDPglucose => H+ + Monoglucosyl-1,2 distearoylglycerol + UDP in the cytoplasm. Stearoyl-UDP-glucosyltransferase monoglucosyl, no gene assigned.
- Monoglucosyl-1,2 distearoylglycerol + UDPglucose => Diglucosyl-1,2 distearoylglycerol + H+ + UDP in the cytoplasm. Stearoyl-UDP-glucosyltransferase diglucosyl, no gene assigned.
- 24 CDPglycerol + Diglucosyl-1,2 distearoylglycerol <=> 24 CMP + 24 H+ + Stearoyllipoteichoic acid (n=24), linked, unsubstituted in the cytoplasm. stearoyl-lipoteichoic acid synthesis (n=24), linked, unsubstituted (EC 2.7.8.12), encoded by KIW_RS05540.
- Stearoyllipoteichoic acid (n=24), linked, unsubstituted + 24 UDPglucose <=> 24 H+ + Stearoyllipoteichoic acid (n=24), linked, glucose substituted + 24 UDP in the cytoplasm. Stearoyl-lipoteichoic acsd synthesis n=24 linked glucose substituted, encoded by KIW_RS01070 or KIW_RS01065.
- 24 D-alanine + 24 ATP + Stearoyllipoteichoic acid (n=24), linked, unsubstituted => 24 AMP + 24 H2O + 24 Diphosphate + Stearoyllipoteichoic acid (n=24), linked, D-alanine substituted in the cytoplasm. Stearoyl-lipoteichoic acid synthesis n=24 unlinked D-alanine substituted, encoded by KIW_RS08050.
- Stearoyllipoteichoic acid (n=24), linked, unsubstituted + 24 UDP-N-acetyl-alpha-D-glucosamine(2-) <=> 24 H+ + Stearoyllipoteichoic acid (n=24), linked, N-acetyl-D-glucosamine + 24 UDP in the cytoplasm. stearoyl-lipoteichoic acid synthesis (n=24), linked, N-acetylglucosamine substituted (EC 2.7.8.-), encoded by KIW_RS02020.
- Glycerol 3-phosphate + Tetradecanoyl-CoA (n-C14:0CoA) <=> 1-tetradecanoyl-sn-glycerol 3-phosphate + CoA in the cytoplasm. Tetradecanoyl-CoA(myristoyl)-glycerol-3-phosphate O-acyltransferase, encoded by KIW_RS04655 and KIW_RS03950.
- dTDP-4-dehydro-6-deoxy-alpha-D-glucose(2-) => dTDP-4-dehydro-6-deoxy-L-mannose(2-) in the cytoplasm. DTDP-4-Dehydrorhamnose 3, 5-Epimerase (EC 5.1.3.13), encoded by WP_002831250.1 or KIW_RS02690.
- 24 CDPglycerol + Diglucosyl-1,2 dimyristoylglycerol <=> 24 CMP + 24 H+ + Myristoyllipoteichoic acid (n=24), linked, unsubstituted in the cytoplasm. myristoyl-lipoteichoic acid synthesis (n=24), linked, unsubstituted (EC 2.7.8.12), encoded by KIW_RS05540.
- Myristoyllipoteichoic acid (n=24), linked, unsubstituted + 24 UDPglucose <=> 24 H+ + Myristoyllipoteichoic acid (n=24), linked, glucose substituted + 24 UDP in the cytoplasm. Myristoyl-lipoteichoic acid synthesis n=24 linked glucose substituted, encoded by KIW_RS01070 or KIW_RS01065.
- 24 D-alanine + 24 ATP + Myristoyllipoteichoic acid (n=24), linked, unsubstituted => 24 AMP + 24 H2O + Myristoyllipoteichoic acid (n=24), linked, D-alanine substituted + 24 Diphosphate in the cytoplasm. Myristoyl-lipoteichoic acid synthesis n=24 unlinked D-alanine substituted, encoded by KIW_RS08050.
- Myristoyllipoteichoic acid (n=24), linked, unsubstituted + 24 UDP-N-acetyl-alpha-D-glucosamine(2-) <=> 24 H+ + Myristoyllipoteichoic acid (n=24), linked, N-acetyl-D-glucosamine + 24 UDP in the cytoplasm. myristoyl-lipoteichoic acid synthesis (n=24), linked, N-acetylglucosamine substituted (EC 2.7.8.-), encoded by KIW_RS02020.
- 24 CDPglycerol + Diglucosyl-1,2 dipalmitoylglycerol <=> 24 CMP + 24 H+ + Palmitoyllipoteichoic acid (n=24), linked, unsubstituted in the cytoplasm. palmitoyl-lipoteichoic acid synthesis (n=24), linked, unsubstituted (EC 2.7.8.12), encoded by KIW_RS05540.
- Palmitoyllipoteichoic acid (n=24), linked, unsubstituted + 24 UDPglucose <=> 24 H+ + Palmitoyllipoteichoic acid (n=24), linked, glucose substituted + 24 UDP in the cytoplasm. Palmitoyl-lipoteichoic acid synthesis n=24 linked glucose substituted, encoded by KIW_RS01070 or KIW_RS01065.
- 24 D-alanine + 24 ATP + Palmitoyllipoteichoic acid (n=24), linked, unsubstituted => 24 AMP + 24 H2O + Palmitoyllipoteichoic acid (n=24), linked, D-alanine substituted + 24 Diphosphate in the cytoplasm. Palmitoyl-lipoteichoic acid synthesis n=24 unlinked D-alanine substituted, encoded by KIW_RS08050.
- Palmitoyllipoteichoic acid (n=24), linked, unsubstituted + 24 UDP-N-acetyl-alpha-D-glucosamine(2-) <=> 24 H+ + Palmitoyllipoteichoic acid (n=24), linked, N-acetyl-D-glucosamine + 24 UDP in the cytoplasm. palmitoyl-lipoteichoic acid synthesis (n=24), linked, N-acetylglucosamine substituted (EC 2.7.8.-), encoded by KIW_RS02020.
- 24 CDPglycerol + Diglucosyl-1,2 dianteisopentadecanoylglycerol <=> Anteisopentadecanoyllipoteichoic acid (n=24), linked, unsubstituted + 24 CMP + 24 H+ in the cytoplasm. anteisopentadecanoyl-lipoteichoic acid synthesis (n=24), linked, unsubstituted (EC 2.7.8.12), encoded by KIW_RS05540.
- Anteisopentadecanoyllipoteichoic acid (n=24), linked, unsubstituted + 24 UDPglucose <=> Anteisopentadecanoyllipoteichoic acid (n=24), linked, glucose substituted + 24 H+ + 24 UDP in the cytoplasm. Anteisopentadecanoyl-lipoteichoic acid synthesis n=24 linked glucose substituted, encoded by KIW_RS01070 or KIW_RS01065.
- Anteisopentadecanoyllipoteichoic acid (n=24), linked, unsubstituted + 24 D-alanine + 24 ATP => Anteisopentadecanoyllipoteichoic acid (n=24), linked, D-alanine substituted + 24 AMP + 24 H2O + 24 Diphosphate in the cytoplasm. Anteisopentadecanoyl-lipoteichoic acid synthesis n=24 unlinked D-alanine substituted, encoded by KIW_RS08050.
- Anteisopentadecanoyllipoteichoic acid (n=24), linked, unsubstituted + 24 UDP-N-acetyl-alpha-D-glucosamine(2-) <=> Anteisopentadecanoyllipoteichoic acid (n=24), linked, N-acetyl-D-glucosamine + 24 H+ + 24 UDP in the cytoplasm. anteisopentadecanoyl-lipoteichoic acid synthesis (n=24), linked, N-acetylglucosamine substituted (EC 2.7.8.-), encoded by KIW_RS02020.
- 24 CDPglycerol + Diglucosyl-1,2 dianteisoheptadecanoylglycerol <=> Anteisoheptadecanoyllipoteichoic acid (n=24), linked, unsubstituted + 24 CMP + 24 H+ in the cytoplasm. anteisoheptadecanoyl-lipoteichoic acid synthesis (n=24), linked, unsubstituted (EC 2.7.8.12), encoded by KIW_RS05540.
- Anteisoheptadecanoyllipoteichoic acid (n=24), linked, unsubstituted + 24 UDPglucose <=> Anteisoheptadecanoyllipoteichoic acid (n=24), linked, glucose substituted + 24 H+ + 24 UDP in the cytoplasm. Anteisoheptadecanoyl-lipoteichoic acid synthesis n=24 linked glucose substituted, encoded by KIW_RS01070 or KIW_RS01065.
- Anteisoheptadecanoyllipoteichoic acid (n=24), linked, unsubstituted + 24 D-alanine + 24 ATP => Anteisoheptadecanoyllipoteichoic acid (n=24), linked, D-alanine substituted + 24 AMP + 24 H2O + 24 Diphosphate in the cytoplasm. Anteisoheptadecanoyl-lipoteichoic acid synthesis n=24 unlinked D-alanine substituted, encoded by KIW_RS08050.
- Anteisoheptadecanoyllipoteichoic acid (n=24), linked, unsubstituted + 24 UDP-N-acetyl-alpha-D-glucosamine(2-) <=> Anteisoheptadecanoyllipoteichoic acid (n=24), linked, N-acetyl-D-glucosamine + 24 H+ + 24 UDP in the cytoplasm. anteisoheptadecanoyl-lipoteichoic acid synthesis (n=24), linked, N-acetylglucosamine substituted (EC 2.7.8.-), encoded by KIW_RS02020.
- 24 CDPglycerol + Diglucosyl-1,2 diisotetradecanoylglycerol <=> 24 CMP + 24 H+ + Isotetradecanoyllipoteichoic acid (n=24), linked, unsubstituted in the cytoplasm. isotetradecanoyl-lipoteichoic acid synthesis (n=24), linked, unsubstituted (EC 2.7.8.12), encoded by KIW_RS05540.
- Isotetradecanoyllipoteichoic acid (n=24), linked, unsubstituted + 24 UDPglucose <=> 24 H+ + Isotetradecanoyllipoteichoic acid (n=24), linked, glucose substituted + 24 UDP in the cytoplasm. Isotetradecanoyl-lipoteichoic acid synthesis n=24 linked glucose substituted, encoded by KIW_RS01065 or KIW_RS01070.
- 24 D-alanine + 24 ATP + Isotetradecanoyllipoteichoic acid (n=24), linked, unsubstituted => 24 AMP + 24 H2O + Isotetradecanoyllipoteichoic acid (n=24), linked, D-alanine substituted + 24 Diphosphate in the cytoplasm. Isotetradecanoyl-lipoteichoic acid synthesis n=24 unlinked D-alanine substituted, encoded by KIW_RS08050.
- Isotetradecanoyllipoteichoic acid (n=24), linked, unsubstituted + 24 UDP-N-acetyl-alpha-D-glucosamine(2-) <=> 24 H+ + Isotetradecanoyllipoteichoic acid (n=24), linked, N-acetyl-D-glucosamine + 24 UDP in the cytoplasm. isotetradecanoyl-lipoteichoic acid synthesis (n=24), linked, N-acetylglucosamine substituted (EC 2.7.8.-), encoded by KIW_RS02020.
- 24 CDPglycerol + Diglucosyl-1,2 diisopentadecanoylglycerol <=> 24 CMP + 24 H+ + Isopentadecanoyllipoteichoic acid (n=24), linked, unsubstituted in the cytoplasm. isopentadecanoyl-lipoteichoic acid synthesis (n=24), linked, unsubstituted (EC 2.7.8.12), encoded by KIW_RS05540.
- Isopentadecanoyllipoteichoic acid (n=24), linked, unsubstituted + 24 UDPglucose <=> 24 H+ + Isopentadecanoyllipoteichoic acid (n=24), linked, glucose substituted + 24 UDP in the cytoplasm. Isopentadecanoyl-lipoteichoic acid synthesis n=24 linked glucose substituted, encoded by KIW_RS01065 or KIW_RS01070.
- 24 D-alanine + 24 ATP + Isopentadecanoyllipoteichoic acid (n=24), linked, unsubstituted => 24 AMP + 24 H2O + Isopentadecanoyllipoteichoic acid (n=24), linked, D-alanine substituted + 24 Diphosphate in the cytoplasm. Isopentadecanoyl-lipoteichoic acid synthesis n=24 unlinked D-alanine substituted, encoded by KIW_RS08050.
- Isopentadecanoyllipoteichoic acid (n=24), linked, unsubstituted + 24 UDP-N-acetyl-alpha-D-glucosamine(2-) <=> 24 H+ + Isopentadecanoyllipoteichoic acid (n=24), linked, N-acetyl-D-glucosamine + 24 UDP in the cytoplasm. isopentadecanoyl-lipoteichoic acid synthesis (n=24), linked, N-acetylglucosamine substituted (EC 2.7.8.-), encoded by KIW_RS02020.
- 24 CDPglycerol + Diglucosyl-1,2 diisohexadecanoylglycerol <=> 24 CMP + 24 H+ + Isohexadecanoyllipoteichoic acid (n=24), linked, unsubstituted in the cytoplasm. isohexadecanoyl-lipoteichoic acid synthesis (n=24), linked, unsubstituted (EC 2.7.8.12), encoded by KIW_RS05540.
- Isohexadecanoyllipoteichoic acid (n=24), linked, unsubstituted + 24 UDPglucose <=> 24 H+ + Isohexadecanoyllipoteichoic acid (n=24), linked, glucose substituted + 24 UDP in the cytoplasm. Isohexadecanoyl-lipoteichoic acid synthesis n=24 linked glucose substituted, encoded by KIW_RS01070 or KIW_RS01065.
- 24 D-alanine + 24 ATP + Isohexadecanoyllipoteichoic acid (n=24), linked, unsubstituted => 24 AMP + 24 H2O + Isohexadecanoyllipoteichoic acid (n=24), linked, D-alanine substituted + 24 Diphosphate in the cytoplasm. Isohexadecanoyl-lipoteichoic acid synthesis n=24 unlinked D-alanine substituted, encoded by KIW_RS08050.
- Isohexadecanoyllipoteichoic acid (n=24), linked, unsubstituted + 24 UDP-N-acetyl-alpha-D-glucosamine(2-) <=> 24 H+ + Isohexadecanoyllipoteichoic acid (n=24), linked, N-acetyl-D-glucosamine + 24 UDP in the cytoplasm. isohexadecanoyl-lipoteichoic acid synthesis (n=24), linked, N-acetylglucosamine substituted (EC 2.7.8.-), encoded by KIW_RS02020.
- H+ + NADPH + UDP-N-acetyl-3-O-(1-carboxyvinyl)-D-glucosamine => NADP+ + UDP-N-acetylmuramate in the cytoplasm. UDP-N-acetylenolpyruvoylglucosamine reductase (EC 1.1.1.158), encoded by murB [WP_002829899.1] or KIW_RS02270.
- L-alanine + ATP + UDP-N-acetylmuramate => ADP + H+ + phosphate + UDP-N-acetylmuramoyl-L-alanine in the cytoplasm. UDP-N-acetylmuramoyl-L-alanine synthetase (EC 6.3.2.8), encoded by KIW_RS03505.
- ATP + D-Glutamate + UDP-N-acetylmuramoyl-L-alanine => ADP + H+ + phosphate + UDP-N-acetylmuramoyl-L-alanyl-D-glutamate in the cytoplasm. UDP-N-acetylmuramoyl-L-alanyl-D-glutamate synthetase (EC 6.3.2.9), encoded by WP_002831989.1 or KIW_RS06020.
- ATP + L-lysine + UDP-N-acetylmuramoyl-L-alanyl-D-glutamate <=> ADP + H+ + phosphate + UDP-N-acetylmuramoyl-L-alanyl-alpha-D-glutamyl-L-lysine in the cytoplasm. UDP-N-acetylmuramoyl-L-alanyl-D-glutamate:L-lysine ligase, encoded by KIW_RS03715 or WP_002831425.1.
- meso-2,6-Diaminoheptanedioate + ATP + UDP-N-acetylmuramoyl-L-alanyl-D-glutamate => ADP + H+ + phosphate + UDP-N-acetylmuramoyl-L-alanyl-D-gamma-glutamyl-meso-2,6-diaminopimelate in the cytoplasm. UDP-N-acetylmuramoyl-L-alanyl-D-glutamyl-meso-2,6-diaminopimelate synthetase (EC 6.3.2.13), encoded by WP_002831660.1.
- D-Alanyl-D-alanine + ATP + UDP-N-acetylmuramoyl-L-alanyl-D-gamma-glutamyl-meso-2,6-diaminopimelate => ADP + H+ + phosphate + UDP-N-acetylmuramoyl-L-alanyl-D-glutamyl-meso-2,6-diaminopimeloyl-D-alanyl-D-alanine in the cytoplasm. UDP-N-acetylmuramoyl-L-alanyl-D-glutamyl-meso-2,6-diaminopimeloyl-D-alanyl-D-alanine synthetase (EC 6.3.2.15), no gene assigned.
- Farnesyl diphosphate + 8 Isopentenyl diphosphate => 8 Diphosphate + Undecaprenyl diphosphate in the cytoplasm. Undecaprenyl diphosphate synthase (EC 2.5.1.31), encoded by KIW_RS04160.

Subsystem: Cell wall biosynthesis